AGORA2 Bacteroides nov ERR2221375, a genome-scale metabolic model of Bacteroides nov ERR2221375: subsystems with one or two reactions

- 4-nitrophenyl phosphate(2-) + H2O → H+ + phosphate + 4-Hydroxynitrobenzene, p-Nitrophenol in the cytosol. 4-Nitrophenyl phosphate phosphohydrolase (EC 3.1.3.1, 3.1.3.2, 3.1.3.41), encoded by ERR2221375.contigs.RAST.CDS.299 or ERR2221375.contigs.RAST.CDS.3333 or ERR2221375.contigs.RAST.CDS.3370.
- Benzamide + H2O → benzoate + Ammonium in the cytosol. Acylamide aminohydrolase (EC 3.5.1.4), encoded by ERR2221375.contigs.RAST.CDS.5072.
Subsystem: Aminobenzoate degradation

- L-cysteinylglycine + H2O → L-cysteine + Glycine in the cytosol. Alanyl Aminopeptidase (Cys-Gly) (EC 3.4.11.1, 3.4.11.2, 3.4.11.23, 3.4.13.-, 3.4.13.18), encoded by (ERR2221375.contigs.RAST.CDS.2697 or ERR2221375.contigs.RAST.CDS.1402) or (ERR2221375.contigs.RAST.CDS.1065 or ERR2221375.contigs.RAST.CDS.4061).
- 2 Reduced glutathione + NADP+ ⇌ Oxidized glutathione + H+ + NADPH in the cytosol. glutathione disulfide reductase (EC 1.8.1.7), no gene assigned.
Subsystem: Glutathione metabolism

- L-aspartate + H+ → beta-alanine + CO2 in the cytosol. Aspartate 1-Decarboxylase (EC 4.1.1.11, 4.1.1.15), encoded by ERR2221375.contigs.RAST.CDS.3286.
Subsystem: Beta-alanine metabolism

- 2-Carboxy-2,5-dihydro-5-oxofuran-2-acetate + H+ → 5-Oxo-4,5-dihydrofuran-2-acetate + CO2 in the cytosol. 4-carboxymuconolactone decarboxylase (EC 4.1.1.44), encoded by ERR2221375.contigs.RAST.CDS.2756 or ERR2221375.contigs.RAST.CDS.3826.
Subsystem: Benzoate degradation

- CoM-S-S-CoB + Dihydromethanophenazine ⇌ Coenzyme B + Coenzyme M + Methanophenazine in the cytosol. Coenzyme B:coenzyme M:methanophenazine oxidoreductase (EC 1.8.98.1), encoded by ERR2221375.contigs.RAST.CDS.3411 or ERR2221375.contigs.RAST.CDS.3410 or ERR2221375.contigs.RAST.CDS.3412.
Subsystem: Methane metabolism

- dTTP + D-Glucose 1-phosphate + H+ → dTDP-glucose(2-) + Diphosphate in the cytosol. Glucose-1-Phosphate Thymidylyltransferase (EC 2.7.7.24), encoded by ERR2221375.contigs.RAST.CDS.1142.
- dTDP-glucose(2-) → dTDP-4-dehydro-6-deoxy-alpha-D-glucose(2-) + H2O in the cytosol. DTDPglucose 4, 6-Dehydratase (EC 4.2.1.46), encoded by ERR2221375.contigs.RAST.CDS.2808 or ERR2221375.contigs.RAST.CDS.1143.
Subsystem: Nucleotide sugar metabolism

- ATP + L-glutamate + tRNA (Glu) → AMP + L-Glutamyl-tRNA(Glu) + Diphosphate in the cytosol. Glutamyl-tRNA synthetase (EC 6.1.1.17), encoded by ERR2221375.contigs.RAST.CDS.2741.
Subsystem: tRNA Charging

- GTP + H2O → 7,8-dihydroneopterin 3-triphosphate(4-) + Formate + H+ in the cytosol. GTP Cyclohydrolase I (EC 3.5.4.16), encoded by ERR2221375.contigs.RAST.CDS.4449.
Subsystem: Tetrahydrobiopterin metabolism

- CO2 + H2O ⇌ H+ + Bicarbonate in the cytosol. Carboxylic Acid Dissociation (EC 4.2.1.1), encoded by ERR2221375.contigs.RAST.CDS.4118.
Subsystem: Miscellaneous

- ATP [cytosol] + H2O [cytosol] + potassium [periplasm] → ADP [cytosol] + H+ [periplasm] + potassium [cytosol] + phosphate [cytosol]. H+/K+ Gastric/Non-Gastric P-ATPase And ABC ATPase, periplasmatic (EC 3.6.3.10, 3.6.3.12), no gene assigned.
Subsystem: Drug metabolism

- Isopentenyl diphosphate ⇌ Dimethylallyl diphosphate in the cytosol. Isopentenyl-Diphosphate D-Isomerase (EC 5.3.3.2), encoded by ERR2221375.contigs.RAST.CDS.3213 or ERR2221375.contigs.RAST.CDS.4386.
Subsystem: Squalene and cholesterol synthesis

- H2O + Diphosphate → H+ + 2 phosphate in the cytosol. Inorganic Diphosphatase (EC 3.6.1.1), no gene assigned.
- H2O + triphosphate(5-) → H+ + phosphate + Diphosphate in the cytosol. Inorganic Triphosphatase (EC 3.6.1.25), no gene assigned.
Subsystem: Oxidative phosphorylation

- NADP+ + Protein dithiol ⇌ H+ + NADPH + Protein disulfide in the cytosol. NADPH protein-disulfide oxidoreductase, encoded by ERR2221375.contigs.RAST.CDS.4801 or ERR2221375.contigs.RAST.CDS.2648.
- H2O + Peptide-L-methionine + Oxidized thioredoxin ⇌ Peptide-L-methionine (R)-S-oxide + Reduced thioredoxin in the cytosol. Peptide-methionine thioredoxin-disulfide S-oxidoreductase, encoded by ERR2221375.contigs.RAST.CDS.650.
Subsystem: Others

- ATP + Lipoate ⇌ lipoyl-AMP(1-) + Diphosphate in the cytosol. RE1944 (EC 2.3.1.65), encoded by ERR2221375.contigs.RAST.CDS.4902.
Subsystem: Lipoate metabolism

- ATP + GTP + H2O + sulfate → 5-adenylyl sulfate(2-) + GDP + phosphate + Diphosphate in the cytosol. Sulfate adenyltransferase (EC 2.7.7.4), encoded by ERR2221375.contigs.RAST.CDS.2792 and ERR2221375.contigs.RAST.CDS.2793.
- H+ + NADPH + Oxidized thioredoxin ⇌ NADP+ + Reduced thioredoxin in the cytosol. Thioredoxin reductase (EC 1.8.1.9), encoded by ERR2221375.contigs.RAST.CDS.3312.
Subsystem: Sulfur metabolism